1950536.0 (lanl/friendlyNets): Transport
Organism: Bacteroidales bacterium UBA4070
107 reactions and 58 genes.
The model file names no subsystems; reactions are grouped by the subsystem or pathway that their identifiers have in BiGG, VMH, KEGG or MetaCyc, so a group may be only a fragment of its pathway.

- H+ [extracellular space] + Adenosine [extracellular space] <=> Adenosine [cytosol] + H+ [cytosol]. ADNt2r, encoded by MDA3821779.1.
- Fumarate [extracellular space] + H+ [extracellular space] <=> Fumarate [cytosol] + H+ [cytosol]. Transport of dicarboxylates, extracellular (EC 2.A.56.-.-), encoded by MDA3822012.1.
- H2 [cytosol] + Ubiquinone-8 [cytosol] + 2 H+ [cytosol] => Ubiquinol-8 [cytosol] + 2 H+ [extracellular space]. hydrogenase (ubiquinone-8: 2 protons) (periplasm) (EC 1.18.99.1), encoded by MDA3821933.1 or MDA3823630.1.
- Succinate [extracellular space] + H+ [extracellular space] <=> Succinate [cytosol] + H+ [cytosol]. Transport of succinate, extracellular (EC 2.A.56.-.-), encoded by MDA3822012.1.
- L-alanylglycine [extracellular space] + H2O [cytosol] + ATP [cytosol] => L-alanylglycine [cytosol] + ADP [cytosol] + Phosphate [cytosol] + H+ [cytosol]. oligopeptide-transporting ATPase (EC 3.6.3.23, 3.A.1.5.-), encoded by MDA3822287.1.
- Deoxyuridine [extracellular space] + H+ [extracellular space] <=> Deoxyuridine [cytosol] + H+ [cytosol]. deoxyuridine transport in via proton symport (periplasm), encoded by MDA3821779.1.
- ala-L-Thr-L [extracellular space] + H2O [cytosol] + ATP [cytosol] => ala-L-Thr-L [cytosol] + ADP [cytosol] + Phosphate [cytosol] + H+ [cytosol]. Dipeptide transport via ABC system (ala-thr) (EC 3.A.1.5.-), encoded by MDA3822287.1.
- PPi [cytosol] + H+ [cytosol] => PPi [extracellular space] + H+ [extracellular space]. phosphate ABC transporter permease protein, encoded by MDA3821604.1.
- ala-L-glu-L [extracellular space] + H2O [cytosol] + ATP [cytosol] => ala-L-glu-L [cytosol] + ADP [cytosol] + Phosphate [cytosol] + H+ [cytosol]. Dipeptide transport via ABC system (ala-glu) (EC 3.A.1.5.-), encoded by MDA3822287.1.
- Salicin [extracellular space] + Phosphoenolpyruvate [cytosol] <=> Salicin-6P [cytosol] + Pyruvate [cytosol]. salicin transport via PEP:Pyr PTS, encoded by MDA3821947.1 or MDA3821686.1.
- GLUM [extracellular space] + Phosphoenolpyruvate [cytosol] <=> D-Glucosamine phosphate [cytosol] + Pyruvate [cytosol]. D-glucosamine transport via PEP:Pyr PTS, encoded by MDA3821947.1 or MDA3821686.1.
- D-Fructose [extracellular space] + Phosphoenolpyruvate [cytosol] <=> D-fructose-1-phosphate [cytosol] + Pyruvate [cytosol]. D-fructose transport via PEP:Pyr PTS, encoded by MDA3821947.1 or MDA3821686.1.
- D-Mannitol [extracellular space] + Phosphoenolpyruvate [cytosol] <=> D-mannitol-1-phosphate [cytosol] + Pyruvate [cytosol]. mannitol transport via PEP:Pyr PTS, encoded by MDA3821947.1 or MDA3821686.1.
- Maltose [extracellular space] + Phosphoenolpyruvate [cytosol] <=> maltose-6-phosphate [cytosol] + Pyruvate [cytosol]. maltose transport via PEP:Pyr PTS, encoded by MDA3821947.1 or MDA3821686.1.
- Sucrose [extracellular space] + Phosphoenolpyruvate [cytosol] <=> 6-Phosphosucrose [cytosol] + Pyruvate [cytosol]. sucrose transport via PEP:Pyr PTS, encoded by MDA3821947.1 or MDA3821686.1.
- Dulcose [extracellular space] + Phosphoenolpyruvate [cytosol] <=> Galactitol 1-phosphate [cytosol] + Pyruvate [cytosol]. Galactitol transport via PEP:Pyr PTS, encoded by MDA3821947.1 or MDA3821686.1.
- N-Acetyl-D-glucosamine [extracellular space] + Phosphoenolpyruvate [cytosol] <=> N-Acetyl-D-glucosamine 6-phosphate [cytosol] + Pyruvate [cytosol]. N-Acetyl-D-glucosamine transport via PEP:Pyr PTS, encoded by MDA3821947.1 or MDA3821686.1.
- Ursin [extracellular space] + Phosphoenolpyruvate [cytosol] <=> Arbutin-6P [cytosol] + Pyruvate [cytosol]. arbutin transport via PEP:Pyr PTS, encoded by MDA3821947.1 or MDA3821686.1.
- Sorbitol [extracellular space] + Phosphoenolpyruvate [cytosol] <=> Sorbitol 6-phosphate [cytosol] + Pyruvate [cytosol]. D-sorbitol transport via PEP:Pyr PTS (periplasm), encoded by MDA3821947.1 or MDA3821686.1.
- D-Mannose [extracellular space] + Phosphoenolpyruvate [cytosol] <=> D-mannose-6-phosphate [cytosol] + Pyruvate [cytosol]. D-mannose transport via PEP:Pyr PTS, encoded by MDA3821947.1 or MDA3821686.1.
- D-Glucose [extracellular space] + Phosphoenolpyruvate [cytosol] <=> Pyruvate [cytosol] + D-glucose-6-phosphate [cytosol]. D-glucose transport via PEP:Pyr PTS, encoded by MDA3821947.1 or MDA3821686.1.
- TRHL [extracellular space] + Phosphoenolpyruvate [cytosol] <=> Pyruvate [cytosol] + Trehalose 6-phosphate [cytosol]. trehalose transport via PEP:Pyr PTS, encoded by MDA3821947.1 or MDA3821686.1.
- Cbl [extracellular space] + H2O [cytosol] + ATP [cytosol] => Cbl [cytosol] + ADP [cytosol] + Phosphate [cytosol] + H+ [cytosol]. Cob(1)alamin transport via ABC system (periplasm) (EC 3.6.3.33), encoded by MDA3821600.1 or MDA3821552.1 or MDA3821551.1.
- Inosine [extracellular space] + H+ [extracellular space] <=> H+ [cytosol] + Inosine [cytosol]. INSt2r, encoded by MDA3821779.1.
- Cytidine [extracellular space] + H+ [extracellular space] <=> H+ [cytosol] + Cytidine [cytosol]. Transport of cytidine, extracellular, encoded by MDA3821779.1.
- L-Leucine [extracellular space] + H2O [cytosol] + ATP [cytosol] => L-Leucine [cytosol] + ADP [cytosol] + Phosphate [cytosol] + H+ [cytosol]. nonpolar-amino-acid-transporting ATPase (EC 3.6.3.22), encoded by MDA3822738.1.
- Thymidine [extracellular space] + H+ [extracellular space] <=> Thymidine [cytosol] + H+ [cytosol]. Transport of thymidine, extracellular, encoded by MDA3821779.1.
- L-Arabinose [extracellular space] + H+ [extracellular space] <=> L-Arabinose [cytosol] + H+ [cytosol]. L-arabinose transport via proton symport, encoded by MDA3822021.1.
- chromate [cytosol] + H+ [extracellular space] <=> chromate [extracellular space] + H+ [cytosol]. chromate transport out via proton antiport (EC 2.A.51.-.-), encoded by MDA3822418.1.
- Cys-Gly [extracellular space] + H2O [cytosol] + ATP [cytosol] => Cys-Gly [cytosol] + ADP [cytosol] + Phosphate [cytosol] + H+ [cytosol]. oligopeptide-transporting ATPase (EC 3.6.3.23, 3.A.1.5.-), encoded by MDA3822287.1 or MDA3823006.1.
- NH3 [extracellular space] <=> NH3 [cytosol]. Ammonia transport via diffusion, encoded by MDA3823409.1 or MDA3821503.1.
- L-Arginine [extracellular space] + Ornithine [cytosol] <=> Ornithine [extracellular space] + L-Arginine [cytosol]. arginine/ornithine antiporter (periplasm), encoded by MDA3821808.1 or MDA3821807.1.
- K+ [extracellular space] + H+ [extracellular space] <=> K+ [cytosol] + H+ [cytosol]. potassium irreversible transport via proton symporter (EC 2.A.37.-.-), encoded by MDA3821398.1 or MDA3821399.1.
- Nicotinamide ribonucleotide [extracellular space] <=> Nicotinamide ribonucleotide [cytosol]. NMN permease (periplasm), encoded by MDA3822035.1.
- Gly-Met [extracellular space] + H2O [cytosol] + ATP [cytosol] => Gly-Met [cytosol] + ADP [cytosol] + Phosphate [cytosol] + H+ [cytosol]. oligopeptide-transporting ATPase (EC 3.6.3.23, 3.A.1.5.-), encoded by MDA3822287.1.
- Phosphate [extracellular space] + H2O [cytosol] + ATP [cytosol] => ADP [cytosol] + 2 Phosphate [cytosol] + H+ [cytosol]. phosphate-transporting ATPase (EC 3.6.3.27, 3.A.1.7.-, 7.3.2.1), encoded by MDA3822361.1.
- 0.5 O2 [cytosol] + 2.5 H+ [cytosol] + Ubiquinol-8 [cytosol] => H2O [cytosol] + 2.5 H+ [extracellular space] + Ubiquinone-8 [cytosol]. cytochrome oxidase bo3 (ubiquinol-8: 2.5 protons), encoded by MDA3822668.1 or (MDA3823629.1 and (MDA3821933.1 or MDA3823630.1)).
- Deoxyadenosine [extracellular space] + H+ [extracellular space] <=> Deoxyadenosine [cytosol] + H+ [cytosol]. Transport of deoxyadenosine, extracellular, encoded by MDA3821779.1.
- Zn2+ [extracellular space] + H2O [cytosol] + ATP [cytosol] => Zn2+ [cytosol] + ADP [cytosol] + Phosphate [cytosol] + H+ [cytosol]. zinc transport via ABC system (EC 3.A.1.15.-, 7.2.2.s), encoded by MDA3822905.1 or MDA3822904.1 or MDA3822906.1.
- Uridine [extracellular space] + H+ [extracellular space] <=> H+ [cytosol] + Uridine [cytosol]. Uridine permease, encoded by MDA3821779.1.
- ala-L-asp-L [extracellular space] + H2O [cytosol] + ATP [cytosol] => ala-L-asp-L [cytosol] + ADP [cytosol] + Phosphate [cytosol] + H+ [cytosol]. oligopeptide-transporting ATPase (EC 3.6.3.23, 3.A.1.5.-), encoded by MDA3822287.1.
- Deoxycytidine [extracellular space] + H+ [extracellular space] <=> H+ [cytosol] + Deoxycytidine [cytosol]. Transport of deoxycytidine, extracellular, encoded by MDA3821779.1.
- Gly-Phe [extracellular space] + H2O [cytosol] + ATP [cytosol] => ADP [cytosol] + Phosphate [cytosol] + H+ [cytosol] + Gly-Phe [cytosol]. Gly-Phe ABC transporters (EC 3.A.1.5.-), encoded by MDA3822287.1.
- Xylose [extracellular space] + H+ [extracellular space] <=> Xylose [cytosol] + H+ [cytosol]. D-xylose transport in via proton symport, encoded by MDA3822021.1 or MDA3823493.1 or MDA3823938.1.
- Formate [cytosol] + 3 H+ [cytosol] + Ubiquinone-8 [cytosol] => CO2 [cytosol] + 2 H+ [extracellular space] + Ubiquinol-8 [cytosol]. formate dehydrogenase (quinone-8: 2 protons) (EC 1.2.2.1), encoded by MDA3821853.1.
- Gly-Cys [extracellular space] + H2O [cytosol] + ATP [cytosol] => ADP [cytosol] + Phosphate [cytosol] + H+ [cytosol] + Gly-Cys [cytosol]. Gly-Cys ABC transporters (EC 3.A.1.5.-), encoded by MDA3824312.1 or MDA3822287.1.
- Deoxyguanosine [extracellular space] + H+ [extracellular space] <=> H+ [cytosol] + Deoxyguanosine [cytosol]. deoxyguanosine transport in via proton symport (periplasm), encoded by MDA3821779.1.
- NADH [cytosol] + 4.5 H+ [cytosol] + Ubiquinone-8 [cytosol] <=> NAD [cytosol] + 3.5 H+ [extracellular space] + Ubiquinol-8 [cytosol]. NADH dehydrogenase (ubiquinone-8 & 3.5 protons) (EC 1.6.5.3), encoded by MDA3822009.1 and MDA3822011.1 and MDA3822008.1 and (MDA3821454.1 or MDA3823945.1) and MDA3822010.1 and MDA3823946.1.
- Gly-Gln [extracellular space] + H2O [cytosol] + ATP [cytosol] => ADP [cytosol] + Phosphate [cytosol] + H+ [cytosol] + Gly-Gln [cytosol]. oligopeptide-transporting ATPase (EC 3.6.3.23, 3.A.1.5.-), encoded by MDA3822287.1.
- Deoxyinosine [extracellular space] + H+ [extracellular space] <=> Deoxyinosine [cytosol] + H+ [cytosol]. deoxyinosine transport in via proton symport (periplasm), encoded by MDA3821779.1.
- Vitamin B12r [extracellular space] + H2O [cytosol] + ATP [cytosol] => Vitamin B12r [cytosol] + ADP [cytosol] + Phosphate [cytosol] + H+ [cytosol]. ATP phosphohydrolase (vitamin B12-importing) (EC 3.6.3.33), encoded by MDA3821600.1.
- Galactose [extracellular space] + H+ [extracellular space] <=> H+ [cytosol] + Galactose [cytosol]. D-galactose transport in via proton symport, encoded by MDA3822021.1.
- Glycine [extracellular space] + Na+ [extracellular space] <=> Na+ [cytosol] + Glycine [cytosol]. glycine transport in via sodium symport (periplasm), encoded by MDA3821681.1.
- Thyminose [extracellular space] + H2O [cytosol] + ATP [cytosol] => Thyminose [cytosol] + ADP [cytosol] + Phosphate [cytosol] + H+ [cytosol]. monosaccharide-transporting ATPase (EC 3.6.3.17), encoded by MDA3821134.1.
- H2O [cytosol] + ATP [cytosol] + Maltose [extracellular space] => ADP [cytosol] + Phosphate [cytosol] + H+ [cytosol] + Maltose [cytosol]. Maltose-ABC transport (EC 3.6.3.18, 3.6.3.19, 3.A.1.1.-), encoded by MDA3822189.1 or MDA3823700.1 or MDA3823229.1 or MDA3822190.1.
- Phosphate [cytosol] + H+ [cytosol] => Phosphate [extracellular space] + H+ [extracellular space]. Inorganic phosphate transporter (EC 2.A.20.-.-), encoded by MDA3821604.1.
- Gly-Tyr [extracellular space] + H2O [cytosol] + ATP [cytosol] => ADP [cytosol] + Phosphate [cytosol] + H+ [cytosol] + Gly-Tyr [cytosol]. Gly-Try ABC transporters (EC 3.A.1.5.-), encoded by MDA3822287.1.
- H+ [cytosol] + Na+ [extracellular space] <=> H+ [extracellular space] + Na+ [cytosol]. Proton sodium antiport, encoded by MDA3822054.1 or MDA3822474.1.
- Cl- [cytosol] <=> Cl- [extracellular space]. chloride (Cl-1) transport via diffusion (extracellular to periplasm), encoded by MDA3823207.1 or MDA3823207.1.
- Ala-Leu [extracellular space] + H2O [cytosol] + ATP [cytosol] => ADP [cytosol] + Phosphate [cytosol] + H+ [cytosol] + Ala-Leu [cytosol]. oligopeptide-transporting ATPase (EC 3.6.3.23, 3.A.1.5.-), encoded by MDA3822287.1.
- gly-asp-L [extracellular space] + H2O [cytosol] + ATP [cytosol] => ADP [cytosol] + Phosphate [cytosol] + H+ [cytosol] + gly-asp-L [cytosol]. oligopeptide-transporting ATPase (EC 3.6.3.23), encoded by MDA3822287.1.
- Phosphate [extracellular space] + 3 Na+ [extracellular space] <=> Phosphate [cytosol] + 3 Na+ [cytosol]. phosphate transport in/out via three Na+ symporter (EC 2.A.58.-.-), encoded by MDA3822276.1.
- 0.5 O2 [cytosol] + 2 H+ [cytosol] + Menaquinol 8 [cytosol] => H2O [cytosol] + 2 H+ [extracellular space] + Menaquinone 8 [cytosol]. cytochrome oxidase bd (menaquinol-8: 2 protons) (periplasm), encoded by MDA3821933.1 or MDA3823630.1 or MDA3822668.1 or MDA3823629.1.
- gly-pro-L [extracellular space] + H2O [cytosol] + ATP [cytosol] => ADP [cytosol] + Phosphate [cytosol] + H+ [cytosol] + gly-pro-L [cytosol]. Dipeptide transport via ABC system (gly-pro-L) (EC 3.A.1.5.-), encoded by MDA3822287.1.
- Sulfate [extracellular space] + H+ [extracellular space] <=> Sulfate [cytosol] + H+ [cytosol]. sulfate transport in via proton symport (EC 2.A.53.-.-), encoded by MDA3821698.1.
- Gly-Leu [extracellular space] + H2O [cytosol] + ATP [cytosol] => ADP [cytosol] + Phosphate [cytosol] + H+ [cytosol] + Gly-Leu [cytosol]. Gly-Leu ABC transporters (EC 3.A.1.5.-), encoded by MDA3822287.1.
- L-Isoleucine [extracellular space] + H2O [cytosol] + ATP [cytosol] => ADP [cytosol] + Phosphate [cytosol] + H+ [cytosol] + L-Isoleucine [cytosol]. nonpolar-amino-acid-transporting ATPase (EC 3.6.3.22), encoded by MDA3822738.1.
- BIOT [extracellular space] + H2O [cytosol] + ATP [cytosol] => BIOT [cytosol] + ADP [cytosol] + Phosphate [cytosol] + H+ [cytosol]. Biotin ABC transporter, encoded by MDA3821453.1.
- H+ [extracellular space] + K+ [cytosol] <=> H+ [cytosol] + K+ [extracellular space]. potassium transport out via proton antiport (EC 2.A.37.-.-), encoded by MDA3824306.1 or MDA3824057.1.
- Vitamin B12 [extracellular space] + H2O [cytosol] + ATP [cytosol] => Vitamin B12 [cytosol] + ADP [cytosol] + Phosphate [cytosol] + H+ [cytosol]. Vitamin ABC transport, encoded by MDA3821552.1 or MDA3821600.1 or MDA3821551.1.
- gly-glu-L [extracellular space] + H2O [cytosol] + ATP [cytosol] => ADP [cytosol] + Phosphate [cytosol] + H+ [cytosol] + gly-glu-L [cytosol]. Dipeptide transport via ABC system (gly-glu), encoded by MDA3822287.1.
- Ala-Gln [extracellular space] + H2O [cytosol] + ATP [cytosol] => ADP [cytosol] + Phosphate [cytosol] + H+ [cytosol] + Ala-Gln [cytosol]. oligopeptide-transporting ATPase (EC 3.6.3.23, 3.A.1.5.-), encoded by MDA3822287.1.
- met-L-ala-L [extracellular space] + H2O [cytosol] + ATP [cytosol] => ADP [cytosol] + Phosphate [cytosol] + H+ [cytosol] + met-L-ala-L [cytosol]. Dipeptide transport via ABC system (met-ala) (EC 3.A.1.5.-), encoded by MDA3822287.1.
- L-Valine [extracellular space] + H2O [cytosol] + ATP [cytosol] => ADP [cytosol] + Phosphate [cytosol] + H+ [cytosol] + L-Valine [cytosol]. nonpolar-amino-acid-transporting ATPase (EC 3.6.3.22), encoded by MDA3822738.1.
- gly-asn-L [extracellular space] + H2O [cytosol] + ATP [cytosol] => gly-asn-L [cytosol] + ADP [cytosol] + Phosphate [cytosol] + H+ [cytosol]. Dipeptide transport via ABC system (gly-asn) (EC 3.A.1.5.-), encoded by MDA3822287.1.
- K+ [extracellular space] <=> K+ [cytosol]. Potassium uptake (EC 1.A.1.-.-), encoded by MDA3821119.1 or MDA3823066.1.
- Ala-His [extracellular space] + H2O [cytosol] + ATP [cytosol] => ADP [cytosol] + Phosphate [cytosol] + H+ [cytosol] + Ala-His [cytosol]. oligopeptide-transporting ATPase (EC 3.6.3.23, 3.A.1.5.-), encoded by MDA3822287.1.
- L-Rhamnose [extracellular space] + H+ [extracellular space] <=> H+ [cytosol] + L-Rhamnose [cytosol]. L-rhamnose transport via proton symport, encoded by MDA3823021.1.
- Calomide [extracellular space] + H2O [cytosol] + ATP [cytosol] => ADP [cytosol] + Phosphate [cytosol] + H+ [cytosol] + Calomide [cytosol]. Adenosylcobalamin transport via ABC system (periplasm) (EC 3.6.3.33), encoded by MDA3821600.1 or MDA3821551.1 or MDA3821552.1.
- Ala-Ala [extracellular space] + H2O [cytosol] + ATP [cytosol] => ADP [cytosol] + Phosphate [cytosol] + H+ [cytosol] + Ala-Ala [cytosol]. D-alanyl-D-alanine (DalaDala) transport via ABC system (periplasm) (EC 3.6.3.23), encoded by MDA3823006.1.
- Oxalate [extracellular space] + Formate [cytosol] <=> Formate [extracellular space] + Oxalate [cytosol]. TRANS-RXN-213.ce, encoded by MDA3821855.1.
- H2O [cytosol] => H2O [extracellular space]. H2Ot5, no gene assigned.
- Mg [extracellular space] + H2O [cytosol] + ATP [cytosol] => Mg [cytosol] + ADP [cytosol] + Phosphate [cytosol] + H+ [cytosol]. Mg2+-importing ATPase (EC 3.6.3.2, 7.2.2.m), no gene assigned.
- fe3 [extracellular space] + H2O [cytosol] + ATP [cytosol] => fe3 [cytosol] + ADP [cytosol] + Phosphate [cytosol] + H+ [cytosol]. ATP phosphohydrolase (ferric-ion-transporting) (EC 3.6.3.30, 7.2.2.e), no gene assigned.
- O2 [extracellular space] <=> O2 [cytosol]. O2 transport via diffusion, no gene assigned.
- CO2 [extracellular space] <=> CO2 [cytosol]. CO2 transporter via diffusion, no gene assigned.
- CoA [extracellular space] => CoA [cytosol]. CoA transporter, no gene assigned.
- Ca2+ [extracellular space] + H+ [cytosol] => Ca2+ [cytosol] + H+ [extracellular space]. calcium transport in/out via proton antiporter (EC 2.A.19.-.-), no gene assigned.
- H2O [cytosol] + ATP [cytosol] + Cu2+ [extracellular space] => ADP [cytosol] + Phosphate [cytosol] + Cu2+ [cytosol] + H+ [cytosol]. Copper transport via ABC system, no gene assigned.
- 7-8-Diaminononanoate [cytosol] + H+ [cytosol] => H+ [extracellular space] + 7-8-Diaminononanoate [extracellular space]. Transport of 7,8-diaminononanoate, extracellular, no gene assigned.
- H2O [cytosol] + ATP [cytosol] + Heme [extracellular space] => ADP [cytosol] + Phosphate [cytosol] + Heme [cytosol] + H+ [cytosol]. Heme transport via ABC system, no gene assigned.
- H+ [extracellular space] + Thiamin [extracellular space] => Thiamin [cytosol] + H+ [cytosol]. Thiamine transporter, no gene assigned.
- L-Tryptophan [extracellular space] + H+ [extracellular space] => L-Tryptophan [cytosol] + H+ [cytosol]. L-tryptophan transport in via proton symport (EC 2.A.3.1.-), no gene assigned.
- H+ [extracellular space] + Myristic acid [extracellular space] => H+ [cytosol] + Myristic acid [cytosol]. Tetradecanoate transport via proton symport, no gene assigned.
- Co2+ [extracellular space] => Co2+ [cytosol]. cobalt (Co+2) transport via diffusion (extracellular to periplasm), no gene assigned.
- H+ [extracellular space] + 8-Amino-7-oxononanoate [extracellular space] => H+ [cytosol] + 8-Amino-7-oxononanoate [cytosol]. Transport of 8-amino-7-oxononanoate, extracellular, no gene assigned.
- H2O [cytosol] + ATP [cytosol] + Mn2+ [extracellular space] => ADP [cytosol] + Phosphate [cytosol] + Mn2+ [cytosol] + H+ [cytosol]. ABC-type manganese permease complex (EC 3.6.3.35, 3.A.1.15.-, 7.2.2.c), no gene assigned.
- H+ [extracellular space] + Folate [extracellular space] => H+ [cytosol] + Folate [cytosol]. folate transport via proton simport, no gene assigned.
- 1,2-Diacyl-sn-glycerol dioctadecanoyl [extracellular space] => 1,2-Diacyl-sn-glycerol dioctadecanoyl [cytosol]. 1,2 diacylglycerol transport via flipping (periplasm to cytoplasm, n-C18:0), no gene assigned.
- H2O [cytosol] + ATP [cytosol] + Glycerol [extracellular space] => ADP [cytosol] + Phosphate [cytosol] + H+ [cytosol] + Glycerol [cytosol]. TRANS-RXNAVI-26732, no gene assigned.
- 2 H+ [cytosol] + Mg [extracellular space] => 2 H+ [extracellular space] + Mg [cytosol]. magnesium (Mg+2) transport in/out via proton antiport (periplasm), no gene assigned.
- H+ [cytosol] + fe3 [extracellular space] => H+ [extracellular space] + fe3 [cytosol]. TRANS-RXNBWI-115525, no gene assigned.
- Butyrate [extracellular space] => Butyrate [cytosol]. Butyrate_exchange, no gene assigned.
- Fe2+ [cytosol] <=> Fe2+ [extracellular space]. iron (II) transport via diffusion (extracellular to periplasm), encoded by MDA3823542.1.
- H+ [extracellular space] + Fe2+ [extracellular space] => H+ [cytosol] + Fe2+ [cytosol]. Transport of Fe2+, no gene assigned.
- D-Ribose [extracellular space] + H2O [cytosol] + ATP [cytosol] => ADP [cytosol] + Phosphate [cytosol] + H+ [cytosol] + D-Ribose [cytosol]. monosaccharide-transporting ATPase (EC 3.6.3.17), encoded by MDA3821134.1.
- H2O [cytosol] + ATP [cytosol] + D-Ribose [cytosol] => ADP [cytosol] + Phosphate [cytosol] + H+ [cytosol] + D-Ribose [extracellular space]. D-ribose transport out via ABC system (EC 3.A.1.2.-), encoded by MDA3821134.1.